One subsystem of 2024856.0 (lanl/friendlyNets), a genome-scale metabolic model of Roseibacillus sp.: 19 reactions and 10 genes.
The model file names no subsystems; reactions are grouped by the subsystem or pathway that their identifiers have in BiGG, VMH, KEGG or MetaCyc, so a group may be only a fragment of its pathway.

1. ATP:cob(I)yrinic acid-a,c-diamide Cobeta-adenosyltransferase, EC 2.5.1.17
   Cob(I)yrinate diamide + ATP + H+ -> Triphosphate + Adenosyl cobyrinate diamide  (cytosol)
   Genes: MCH2064245.1

2. protoheme IX farnesyltransferase, EC 2.5.1.-
   Heme + Farnesyldiphosphate + H2O -> hemeO + PPi + H+  (cytosol)
   Genes: MCH2064387.1

3. 5-aminolevulinate hydro-lyase (adding 5-aminolevulinate and cyclizing; porphobilinogen-forming), EC 4.2.1.24
   2 5-Aminolevulinate -> 2 H2O + H+ + Porphobilinogen  (cytosol)
   Genes: MCH2063615.1

4. porphobilinogen:(4-[2-carboxyethyl]-3-[carboxymethyl]pyrrol-2-yl)methyltransferase (hydrolysing), EC 2.5.1.61, 4.3.1.8
   4 Porphobilinogen + H2O -> Hydroxymethylbilane + 4 NH3  (cytosol)
   Genes: MCH2063992.1

5. Hydroxymethylbilane hydro-lyase(cyclizing), EC 4.2.1.75
   Hydroxymethylbilane <-> UroporphyrinogenIII + H2O  (cytosol)
   Genes: MCH2063991.1

6. (S)-4-Amino-5-oxopentanoate 4,5-aminomutase, EC 5.4.3.8
   5-Aminolevulinate <-> L-Glutamate1-semialdehyde  (cytosol)
   Genes: MCH2064268.1

7. L-glutamate-semialdehyde: NADP+ oxidoreductase(L-glutamyl-tRNA(Glu)-forming), EC 1.2.1.70
   NADPH + H+ + L-Glutamyl-tRNA-Glu <-> NADP + L-Glutamate1-semialdehyde + tRNA-Glu  (cytosol)
   Genes: MCH2063993.1

8. L-Glutamate:tRNA(Glu) ligase (AMP-forming), EC 6.1.1.17, 6.1.1.24
   tRNA-Glu + ATP + L-Glutamate -> L-Glutamyl-tRNA-Glu + PPi + AMP + H+  (cytosol)
   Genes: MCH2064493.1

9. cob(I)alamin:NAD+ oxidoreductase, EC 1.16.1.4
   NAD + H+ + 2 Cbl <-> 2 Vitamin B12r + NADH  (cytosol)
   Genes: MCH2063875.1

10. ATP:cobinamide Cobeta-adenosyltransferase, EC 2.5.1.17
   Cobinamide + ATP + H+ -> Adenosyl cobinamide + Triphosphate  (cytosol)
   Genes: MCH2064245.1

11. Adenosyl cobinamide kinase, EC 2.7.1.156
   ATP + Adenosyl cobinamide -> Adenosyl cobinamide phosphate + ADP + H+  (cytosol)

12. Adenosyl cobinamide phosphate guanyltransferase, EC 2.7.7.62
   GTP + Adenosyl cobinamide phosphate -> Adenosylcobinamide-GDP + PPi + H+  (cytosol)

13. Adenosylcobalamin 5'-phosphate synthase, EC 2.7.8.26
   alpha-Ribazole + Adenosylcobinamide-GDP -> H+ + GMP + Calomide  (cytosol)

14. ATP:cob(I)alamin Co-beta-adenosyltransferase, EC 2.5.1.17
   ATP + Cbl -> Calomide + Triphosphate  (cytosol)
   Genes: MCH2064245.1

15. Fe(II):oxygen oxidoreductase, EC 1.16.3.1
   4 Fe2+ + O2 + 4 H+ -> 4 fe3 + 2 H2O  (cytosol)
   Genes: MCH2062134.1

16. S-Adenosyl-L-methionine:uroporphyrin-III C-methyltransferase, EC 1.3.1.76
   NAD + Precorrin 2 -> Sirohydrochlorin + NADH + 2 H+  (cytosol)

17. S-Adenosyl-L-methionine:uroporphyrin-III C-methyltransferase, EC 4.99.1.4
   Sirohydrochlorin + Fe2+ -> 2 H+ + Siroheme  (cytosol)

18. Nicotinate-nucleotide:dimethylbenzimidazole phospho-D-ribosyltransferase, EC 2.4.2.21
   Nicotinate ribonucleotide + Dimethylbenzimidazole -> H+ + Niacin + alpha-Ribazole 5'-phosphate  (cytosol)

19. alpha-ribazole 5-phosphate phosphatase, EC 3.1.3.73
   alpha-Ribazole 5'-phosphate + H2O -> alpha-Ribazole + Phosphate  (cytosol)

Subsystem: Porphyrin and chlorophyll metabolism